One subsystem of Path2Models BMID000000140273, a genome-scale metabolic model of Bacillus amyloliquefaciens TA208: 1 reaction and 1 gene.
The model assigns no subsystems; reactions are grouped by the KEGG pathway of their KEGG reaction, so a group may be only a fragment of its pathway. Arrows are two-way because the pipeline did not curate directions.

reaction | equation | compartment | EC | gene rule | PMID
sedoheptulose-7-phosphate:D-glyceraldehyde-3-phosphate glycolaldehydetransferase | sedoheptulose 7-phosphate(2-) + 1-deoxy-1-imino-D-erythrose 4-phosphate ⇌ 3-amino-3-deoxy-D-fructose 6-phosphate + D-ribose 5-phosphate | intracellular | 2.2.1.-, 2.2.1.1 | BAMTA208_08140 | -

Subsystem: Biosynthesis of ansamycins